Pathway: Metabolic pathways - Staphylococcus aureus subsp. aureus ECT-R 2 (MSSA) (part 5 of 6)
KEGG pathway suc01100
Organism: Staphylococcus aureus subsp. aureus ECT-R 2 (MSSA) (Prokaryotes > Bacteria > Bacilli > Staphylococcus)
Derived from the reference map by orthology, which does not show that the pathway is active here.

[Further reactions]
  D-Ribulose 5-phosphate <=> D-Ribulose. ATP + D-Ribulose <=> ADP + D-Ribulose 5-phosphate (R01526, EC 2.7.1.16). Catalysed by L-ribulokinase: ECTR2_506.
  GTP <=> Guanosine 3'-diphosphate 5'-triphosphate. ATP + GTP <=> AMP + Guanosine 3'-diphosphate 5'-triphosphate (R00429, EC 2.7.6.5). Catalysed by GTP diphosphokinase / guanosine-3',5'-bis(diphosphate) 3'-diphosphatase: ECTR2_1482; GTP pyrophosphokinase: ECTR2_2361, ECTR2_860.
  Guanosine 3',5'-bis(diphosphate) <=> GDP. Guanosine 3',5'-bis(diphosphate) + H2O <=> GDP + Diphosphate (R00336, EC 3.1.7.2). Catalysed by GTP diphosphokinase / guanosine-3',5'-bis(diphosphate) 3'-diphosphatase: ECTR2_1482.
  GDP <=> GTP. GTP + Pyruvate <=> GDP + Phosphoenolpyruvate (R00430, EC 2.7.1.40). Catalysed by pyruvate kinase: pyk.
  Guanine <=> GMP. GMP + Diphosphate <=> Guanine + 5-Phospho-alpha-D-ribose 1-diphosphate (R01229, EC 2.4.2.22, 2.4.2.8). Catalysed by hypoxanthine phosphoribosyltransferase: hpt (ECTR2_450); xanthine phosphoribosyltransferase: xpt (ECTR2_347).
  Xanthine <=> Xanthosine 5'-phosphate. Xanthosine 5'-phosphate + Diphosphate <=> Xanthine + 5-Phospho-alpha-D-ribose 1-diphosphate (R02142, EC 2.4.2.22, 2.4.2.8). Catalysed by hypoxanthine phosphoribosyltransferase: hpt; xanthine phosphoribosyltransferase: xpt.
  Xanthosine <=> Xanthine. Xanthosine + Orthophosphate <=> Xanthine + alpha-D-Ribose 1-phosphate (R02297, EC 2.4.2.1). Catalysed by purine-nucleoside phosphorylase: deoD.
  GTP <=> dGTP. dGTP + Thioredoxin disulfide + H2O <=> GTP + Thioredoxin (R02020, EC 1.17.4.2). Catalysed by ribonucleoside-triphosphate reductase (thioredoxin): nrdD (ECTR2_2471).
  dGTP <=> dGMP. dGTP + H2O <=> dGMP + Diphosphate (R01855, EC 3.6.1.-). Catalysed by XTP/dITP diphosphohydrolase: rdgB (ECTR2_1005).
  Deoxyguanosine <=> dGMP. ATP + Deoxyguanosine <=> ADP + dGMP (R01967, EC 2.7.1.113). Catalysed by deoxyguanosine kinase: ECTR2_511.
  Deoxyguanosine <=> Guanine. Deoxyguanosine + Orthophosphate <=> Guanine + 2-Deoxy-D-ribose 1-phosphate (R01969, EC 2.4.2.1). Catalysed by purine-nucleoside phosphorylase: deoD.
  GTP <=> dGTP. GTP + Formate <=> dGTP + CO2 + H2O (R11633, EC 1.1.98.6). Catalysed by ribonucleoside-triphosphate reductase (formate): nrdD.
  Dihydrofolate <=> Folate. Dihydrofolate + NAD+ <=> Folate + NADH + H+ (R02235, EC 1.5.1.3). Catalysed by dihydrofolate reductase: ECTR2_1282.
  Folate <=> Tetrahydrofolate. Tetrahydrofolate + 2 NAD+ <=> Folate + 2 NADH + 2 H+ (R00937, EC 1.5.1.3). Catalysed by dihydrofolate reductase: ECTR2_1282.
  Folinic acid <=> 5,10-Methenyltetrahydrofolate. ATP + Folinic acid + H+ <=> ADP + Orthophosphate + 5,10-Methenyltetrahydrofolate (R02301, EC 6.3.3.2). Catalysed by 5-formyltetrahydrofolate cyclo-ligase: ECTR2_1400.
  Tetrahydrofolate <=> 10-Formyltetrahydrofolate. L-Methionyl-tRNA + 10-Formyltetrahydrofolate <=> Tetrahydrofolate + N-Formylmethionyl-tRNA (R03940, EC 2.1.2.9). Catalysed by methionyl-tRNA formyltransferase: fmt (ECTR2_1072).
  Tetrahydrofolate <=> 5,10-Methenyltetrahydrofolate. 5'-Phosphoribosylglycinamide + 5,10-Methenyltetrahydrofolate + H2O <=> 5'-Phosphoribosyl-N-formylglycinamide + Tetrahydrofolate (R04326, EC 2.1.2.2). Catalysed by phosphoribosylglycinamide formyltransferase 1: purN.
  Folate <=> Tetrahydrofolate. Tetrahydrofolate + 2 NADP+ <=> Folate + 2 NADPH + 2 H+ (R00940, EC 1.5.1.3). Catalysed by dihydrofolate reductase: ECTR2_1282.
  Dihydrofolate <=> Folate. Dihydrofolate + NADP+ <=> Folate + NADPH + H+ (R02236, EC 1.5.1.3). Catalysed by dihydrofolate reductase: ECTR2_1282.
  Adenosine <=> Adenine. Adenosine + Orthophosphate <=> Adenine + alpha-D-Ribose 1-phosphate (R01561, EC 2.4.2.1). Catalysed by purine-nucleoside phosphorylase: deoD; purine-nucleoside/S-methyl-5'-thioadenosine phosphorylase / adenosine deaminase: ECTR2_1043.
  AMP <=> Adenine. AMP + Diphosphate <=> Adenine + 5-Phospho-alpha-D-ribose 1-diphosphate (R00190, EC 2.4.2.7). Catalysed by adenine phosphoribosyltransferase: apt (ECTR2_1483).
  ATP <=> dATP. dATP + Thioredoxin disulfide + H2O <=> ATP + Thioredoxin (R02014, EC 1.17.4.2). Catalysed by ribonucleoside-triphosphate reductase (thioredoxin): nrdD.
  dATP <=> dADP. dATP + Pyruvate <=> dADP + Phosphoenolpyruvate (R01138, EC 2.7.1.40). Catalysed by pyruvate kinase: pyk.
  dADP <=> dAMP. ATP + dAMP <=> ADP + dADP (R01547, EC 2.7.4.3). Catalysed by adenylate kinase: ECTR2_2091.
  Deoxyadenosine <=> Adenine. Deoxyadenosine + Orthophosphate <=> Adenine + 2-Deoxy-D-ribose 1-phosphate (R02557, EC 2.4.2.1). Catalysed by purine-nucleoside phosphorylase: deoD.
  dAMP <=> Deoxyadenosine. ATP + Deoxyadenosine <=> ADP + dAMP (R02089, EC 2.7.1.76). Catalysed by deoxyadenosine/deoxycytidine kinase: ECTR2_510.
  ATP <=> dATP. ATP + Formate <=> dATP + CO2 + H2O (R11634, EC 1.1.98.6). Catalysed by ribonucleoside-triphosphate reductase (formate): nrdD.
  Methanesulfonic acid <=> Sulfite. Methanesulfonic acid + Reduced FMN + Oxygen <=> FMN + Sulfite + H2O + Formaldehyde (R10206, EC 1.14.14.34, 1.14.14.5). Catalysed by FMN reductase: ECTR2_299.
  L-Methionine <=> L-Methionine S-oxide. L-Methionine + Thioredoxin disulfide + H2O <=> L-Methionine S-oxide + Thioredoxin (R02025, EC 1.8.4.14). Catalysed by L-methionine (R)-S-oxide reductase: ECTR2_1559.
  1-(5'-Phosphoribosyl)-5-amino-4-imidazolecarboxamide <=> 5-Amino-4-imidazolecarboxyamide. 1-(5'-Phosphoribosyl)-5-amino-4-imidazolecarboxamide + Diphosphate <=> 5-Amino-4-imidazolecarboxyamide + 5-Phospho-alpha-D-ribose 1-diphosphate (R04378, EC 2.4.2.7). Catalysed by adenine phosphoribosyltransferase: apt.
  Hypoxanthine <=> Deoxyinosine. Deoxyinosine + Orthophosphate <=> Hypoxanthine + 2-Deoxy-D-ribose 1-phosphate (R02748, EC 2.4.2.1). Catalysed by purine-nucleoside phosphorylase: deoD.
  IMP <=> Hypoxanthine. IMP + Diphosphate <=> Hypoxanthine + 5-Phospho-alpha-D-ribose 1-diphosphate (R01132, EC 2.4.2.8). Catalysed by hypoxanthine phosphoribosyltransferase: hpt.
  IMP <=> GMP. IMP + Ammonia + NADP+ <=> GMP + NADPH + H+ (R01134, EC 1.7.1.7). Catalysed by GMP reductase: guaC (ECTR2_1196).
  Dimethylallyl diphosphate <=> tRNA containing 6-isopentenyladenosine. Dimethylallyl diphosphate + tRNA adenine <=> Diphosphate + tRNA containing 6-isopentenyladenosine (R01122, EC 2.5.1.75). Catalysed by tRNA dimethylallyltransferase: miaA (ECTR2_1160).
  3-Methyl-2-oxobutanoic acid <=> [Dihydrolipoyllysine-residue (2-methylpropanoyl)transferase] S-(2-methylpropanoyl)dihydrolipoyllysine. 3-Methyl-2-oxobutanoic acid + Enzyme N6-(lipoyl)lysine <=> [Dihydrolipoyllysine-residue (2-methylpropanoyl)transferase] S-(2-methylpropanoyl)dihydrolipoyllysine + CO2 (R01701, EC 1.2.4.4). Catalysed by 2-oxoisovalerate dehydrogenase E1 component subunit alpha: ECTR2_1369; 2-oxoisovalerate dehydrogenase E1 component subunit beta: ECTR2_1368.
  2-Oxobutanoate <=> Propanoyl-CoA. 2-Oxobutanoate + CoA <=> Propanoyl-CoA + Formate (R06987, EC 2.3.1.54). Catalysed by formate C-acetyltransferase: pflB.
  2-Oxobutanoate <=> 2-(alpha-Hydroxypropyl)thiamine diphosphate. 2-Oxobutanoate + Thiamin diphosphate <=> 2-(alpha-Hydroxypropyl)thiamine diphosphate + CO2 (R10996, EC 1.2.4.4). Catalysed by 2-oxoisovalerate dehydrogenase E1 component subunit alpha: ECTR2_1369; 2-oxoisovalerate dehydrogenase E1 component subunit beta: ECTR2_1368.
  2-(alpha-Hydroxypropyl)thiamine diphosphate <=> Enzyme N6-(S-propyldihydrolipoyl)lysine. 2-(alpha-Hydroxypropyl)thiamine diphosphate + Enzyme N6-(lipoyl)lysine <=> Enzyme N6-(S-propyldihydrolipoyl)lysine + Thiamin diphosphate (R10997, EC 1.2.4.4). Catalysed by 2-oxoisovalerate dehydrogenase E1 component subunit alpha: ECTR2_1369; 2-oxoisovalerate dehydrogenase E1 component subunit beta: ECTR2_1368.
  (S)-3-Methyl-2-oxopentanoic acid <=> [Dihydrolipoyllysine-residue (2-methylpropanoyl)transferase] S-(2-methylbutanoyl)dihydrolipoyllysine. (S)-3-Methyl-2-oxopentanoic acid + Enzyme N6-(lipoyl)lysine <=> [Dihydrolipoyllysine-residue (2-methylpropanoyl)transferase] S-(2-methylbutanoyl)dihydrolipoyllysine + CO2 (R04225, EC 1.2.4.4). Catalysed by 2-oxoisovalerate dehydrogenase E1 component subunit alpha: ECTR2_1369; 2-oxoisovalerate dehydrogenase E1 component subunit beta: ECTR2_1368.
  (S)-2-Methylbutanoyl-CoA <=> [Dihydrolipoyllysine-residue (2-methylpropanoyl)transferase] S-(2-methylbutanoyl)dihydrolipoyllysine. (S)-2-Methylbutanoyl-CoA + Enzyme N6-(dihydrolipoyl)lysine <=> CoA + [Dihydrolipoyllysine-residue (2-methylpropanoyl)transferase] S-(2-methylbutanoyl)dihydrolipoyllysine (R03174, EC 2.3.1.168). Catalysed by 2-oxoisovalerate dehydrogenase E2 component (dihydrolipoyl transacylase): ECTR2_1367.
  D-Fructose <=> D-Fructose 6-phosphate. ATP + D-Fructose <=> ADP + D-Fructose 6-phosphate (R00760, EC 2.7.1.4). Catalysed by fructokinase: ECTR2_1891.
  D-Fructose 1-phosphate <=> Glycerone phosphate. D-Fructose 1-phosphate <=> Glycerone phosphate + D-Glyceraldehyde (R02568, EC 4.1.2.13). Catalysed by fructose-bisphosphate aldolase, class I: ECTR2_2460; fructose-bisphosphate aldolase, class II: fba.
  D-Fructose 1-phosphate <=> D-Fructose 1,6-bisphosphate. ATP + D-Fructose 1-phosphate <=> ADP + D-Fructose 1,6-bisphosphate (R13203, EC 2.7.1.56). Catalysed by 1-phosphofructokinase: pfkB (ECTR2_650).
  D-Mannose <=> D-Mannose 6-phosphate. Protein N(pi)-phospho-L-histidine + D-Mannose <=> Protein histidine + D-Mannose 6-phosphate (R02630, EC 2.7.1.191). Catalysed by mannose PTS system EIIBCA component: ECTR2_2495.
  D-Fructose <=> D-Fructose 1-phosphate. Protein N(pi)-phospho-L-histidine + D-Fructose <=> Protein histidine + D-Fructose 1-phosphate (R03232, EC 2.7.1.202). Catalysed by fructose PTS system EIIA component: ECTR2_2495, fruA (ECTR2_651).
  alpha-D-Glucose <=> beta-D-Glucose (R01602, EC 5.1.3.3). Catalysed by aldose 1-epimerase: ECTR2_2199.
  beta-D-Glucose <=> beta-D-Glucose 6-phosphate. ATP + beta-D-Glucose <=> ADP + beta-D-Glucose 6-phosphate (R01600, EC 2.7.1.2). Catalysed by glucokinase: ECTR2_1398.
  alpha-D-Glucose 6-phosphate <=> alpha-D-Glucose. Protein N(pi)-phospho-L-histidine + D-Glucose <=> Protein histidine + alpha-D-Glucose 6-phosphate (R02738, EC 2.7.1.199). Catalysed by sugar PTS system EIIA component: ptbA (ECTR2_1278); maltose/glucose PTS system EIICB component: ECTR2_203; glucose PTS system EIICBA or EIICB component: ptsG (ECTR2_152), ptsG (ECTR2_2390).
  Cytidine <=> Uridine. Cytidine + H2O <=> Uridine + Ammonia (R01878, EC 3.5.4.5). Catalysed by cytidine deaminase: cdd (ECTR2_1418).
  Uracil <=> Pseudouridine 5'-phosphate. Uracil + D-Ribose 5-phosphate <=> Pseudouridine 5'-phosphate + H2O (R01055, EC 4.2.1.70). Catalysed by pseudouridylate synthase: ECTR2_272.
  Cytidine <=> Cytosine. Cytidine + Orthophosphate <=> Cytosine + alpha-D-Ribose 1-phosphate (R02296, EC 2.4.2.2). Catalysed by pyrimidine-nucleoside phosphorylase: pdp.
  CMP <=> Cytidine. ATP + Cytidine <=> ADP + CMP (R00513, EC 2.7.1.48). Catalysed by uridine kinase: udk (ECTR2_1460).
  CMP <=> Cytidine. UTP + Cytidine <=> UDP + CMP (R00516). Catalysed by uridine kinase: udk.
  CMP <=> Cytidine. GTP + Cytidine <=> GDP + CMP (R00517, EC 2.7.1.48). Catalysed by uridine kinase: udk.
  CMP <=> Cytidine. dATP + Cytidine <=> dADP + CMP (R01548). Catalysed by uridine kinase: udk.
  CMP <=> Cytidine. dGTP + Cytidine <=> dGDP + CMP (R02091). Catalysed by uridine kinase: udk.
  CMP <=> Cytidine. dCTP + Cytidine <=> dCDP + CMP (R02371). Catalysed by uridine kinase: udk.
  CMP <=> Cytidine. dUTP + Cytidine <=> dUDP + CMP (R02372). Catalysed by uridine kinase: udk.
  CDP <=> CMP. ATP + CMP <=> ADP + CDP (R00512, EC 2.7.4.25). Catalysed by CMP/dCMP kinase: cmk (ECTR2_1329).
  CTP <=> dCTP. dCTP + Thioredoxin disulfide + H2O <=> CTP + Thioredoxin (R02022, EC 1.17.4.2). Catalysed by ribonucleoside-triphosphate reductase (thioredoxin): nrdD.
  dUTP <=> UTP. dUTP + Thioredoxin disulfide + H2O <=> UTP + Thioredoxin (R02023, EC 1.17.4.2). Catalysed by ribonucleoside-triphosphate reductase (thioredoxin): nrdD.
  dUDP <=> dUMP. ATP + dUMP <=> ADP + dUDP (R02098, EC 2.7.4.9). Catalysed by dTMP kinase: tmk.
  dUMP <=> dCMP. dCMP + H2O <=> dUMP + Ammonia (R01663, EC 3.5.4.12). Catalysed by dCMP deaminase: ECTR2_1438.
  dUTP <=> UTP. UTP + Formate <=> dUTP + CO2 + H2O (R11635, EC 1.1.98.6). Catalysed by ribonucleoside-triphosphate reductase (formate): nrdD.
  CTP <=> dCTP. CTP + Formate <=> dCTP + CO2 + H2O (R11636, EC 1.1.98.6). Catalysed by ribonucleoside-triphosphate reductase (formate): nrdD.
  D-Lysine <=> 6-Amino-2-oxohexanoate. D-Lysine + 2-Oxo acid <=> 6-Amino-2-oxohexanoate + D-Amino acid (R02851, EC 2.6.1.21). Catalysed by D-alanine transaminase: dat.
  L-Serine <=> Dehydroalanine. L-Serine <=> Dehydroalanine + H2O (R00590, EC 4.3.1.17). Catalysed by L-serine dehydratase: sdaAA, sdaAB.
  L-Serine <=> 5,10-Methylenetetrahydromethanopterin. L-Serine + 5,6,7,8-Tetrahydromethanopterin <=> 5,10-Methylenetetrahydromethanopterin + Glycine + H2O (R09099, EC 2.1.2.1). Catalysed by glycine hydroxymethyltransferase: ECTR2_1969.
  Uroporphyrinogen I <=> Coproporphyrinogen I. Uroporphyrinogen I <=> Coproporphyrinogen I + 4 CO2 (R04972, EC 4.1.1.37). Catalysed by uroporphyrinogen decarboxylase: hemE.
  Heme <=> Heme O. Heme + H2O + trans,trans-Farnesyl diphosphate <=> Heme O + Diphosphate (R07411, EC 2.5.1.141). Catalysed by heme o synthase: cyoE (ECTR2_971).
  Heme O <=> Heme A. Heme O + H2O + 2 Acceptor <=> Heme A + 2 Reduced acceptor (R07412, EC 1.17.99.9). Catalysed by heme a synthase: ECTR2_970.
  Hydroxyproline <=> L-1-Pyrroline-3-hydroxy-5-carboxylate. Hydroxyproline + NAD+ <=> L-1-Pyrroline-3-hydroxy-5-carboxylate + NADH + H+ (R03291, EC 1.5.1.2). Catalysed by pyrroline-5-carboxylate reductase: proC.
  Hydroxyproline <=> L-1-Pyrroline-3-hydroxy-5-carboxylate. Hydroxyproline + NADP+ <=> L-1-Pyrroline-3-hydroxy-5-carboxylate + NADPH + H+ (R03293, EC 1.5.1.2). Catalysed by pyrroline-5-carboxylate reductase: proC.
  alpha-D-Ribose 1-phosphate <=> D-Ribose 5-phosphate (R01057, EC 5.4.2.2, 5.4.2.7). Catalysed by phosphoglucomutase: ECTR2_2347; phosphopentomutase: deoB (ECTR2_95).
  UMP <=> Uracil. UMP + Diphosphate <=> Uracil + 5-Phospho-alpha-D-ribose 1-diphosphate (R00966, EC 2.4.2.9). Catalysed by uracil phosphoribosyltransferase: upp (ECTR2_1968); pyrimidine operon attenuation protein / uracil phosphoribosyltransferase: ECTR2_1053.
  UMP <=> Uridine. UTP + Uridine <=> UDP + UMP (R00967). Catalysed by uridine kinase: udk.
  UMP <=> Uridine. GTP + Uridine <=> GDP + UMP (R00968, EC 2.7.1.48). Catalysed by uridine kinase: udk.
  UMP <=> Uridine. ITP + Uridine <=> IDP + UMP (R00970). Catalysed by uridine kinase: udk.
  UMP <=> Uridine. dGTP + Uridine <=> dGDP + UMP (R01880). Catalysed by uridine kinase: udk.
  UMP <=> Uridine. dTTP + Uridine <=> dTDP + UMP (R02097). Catalysed by uridine kinase: udk.
  UMP <=> Uridine. dCTP + Uridine <=> dCDP + UMP (R02327). Catalysed by uridine kinase: udk.
  UMP <=> Uridine. dUTP + Uridine <=> dUDP + UMP (R02332). Catalysed by uridine kinase: udk.
  Thiamin diphosphate <=> Thiamin monophosphate. Thiamin diphosphate + H2O <=> Thiamin monophosphate + Orthophosphate (R00615, EC 3.6.1.-). Catalysed by ribosome biogenesis GTPase / thiamine phosphate phosphatase: rsgA.
  Thiamin diphosphate <=> Thiamin triphosphate. Thiamin diphosphate + ADP <=> Thiamin triphosphate + AMP (R11319, EC 2.7.4.3). Catalysed by adenylate kinase: ECTR2_2091.
  1-Phosphatidyl-D-myo-inositol <=> Inositol 1-phosphate. 1-Phosphatidyl-D-myo-inositol + H2O <=> Inositol 1-phosphate + 1,2-Diacyl-sn-glycerol (R03332, EC 3.1.4.3, 4.6.1.13). Catalysed by phospholipase C: sph (ECTR2_1875); 1-phosphatidylinositol phosphodiesterase: ECTR2_52.
  Inositol 1-phosphate <=> myo-Inositol. Inositol 1-phosphate + H2O <=> myo-Inositol + Orthophosphate (R01185, EC 3.1.3.25). Catalysed by myo-inositol-1(or 4)-monophosphatase: ECTR2_2170, ECTR2_962.
  Links Menaquinol and Menaquinone. 2 Menaquinol + Oxygen + n H+ <=> 2 Menaquinone + 2 H2O + n H+ (R09492, EC 7.1.1.5). Catalysed by cytochrome aa3-600 menaquinol oxidase subunit II: qoxA (ECTR2_916); cytochrome aa3-600 menaquinol oxidase subunit I: qoxB (ECTR2_915); cytochrome aa3-600 menaquinol oxidase subunit III: qoxC (ECTR2_914); cytochrome aa3-600 menaquinol oxidase subunit IV: qoxD (ECTR2_913).
  2-Polyprenyl-6-methoxy-1,4-benzoquinone <=> 2-Polyprenyl-3-methyl-6-methoxy-1,4-benzoquinone. 2-Polyprenyl-6-methoxy-1,4-benzoquinone + S-Adenosyl-L-methionine <=> 2-Polyprenyl-3-methyl-6-methoxy-1,4-benzoquinone + S-Adenosyl-L-homocysteine (R08774). Catalysed by demethylmenaquinone methyltransferase / 2-methoxy-6-polyprenyl-1,4-benzoquinol methylase: ECTR2_1323.
  Links Ubiquinol and Ubiquinone. 2 Ubiquinol + Oxygen + 4 H+ <=> 2 Ubiquinone + 2 H2O + 4 H+ (R11325, EC 7.1.1.7). Catalysed by cytochrome bd ubiquinol oxidase subunit I: ECTR2_941; cytochrome bd ubiquinol oxidase subunit II: ECTR2_942.
  L-Homocysteine <=> Hydrogen sulfide. L-Homocysteine + H2O <=> Hydrogen sulfide + Ammonia + 2-Oxobutanoate (R01283, EC 4.4.1.2). Catalysed by cystathionine gamma-lyase / homocysteine desulfhydrase: ECTR2_394.
  UDP-N-acetylmuramoyl-L-alanyl-gamma-D-glutamyl-meso-2,6-diaminopimelate <=> UDP-N-acetylmuramoyl-L-alanyl-D-glutamyl-6-carboxy-L-lysyl-D-alanyl-D-alanine. ATP + UDP-N-acetylmuramoyl-L-alanyl-gamma-D-glutamyl-meso-2,6-diaminopimelate + D-Alanyl-D-alanine <=> ADP + Orthophosphate + UDP-N-acetylmuramoyl-L-alanyl-D-glutamyl-6-carboxy-L-lysyl-D-alanyl-D-alanine (R04617, EC 6.3.2.10). Catalysed by UDP-N-acetylmuramoyl-tripeptide--D-alanyl-D-alanine ligase: murF (ECTR2_1938).
  UDP-N-acetylmuramoyl-L-alanyl-D-glutamyl-6-carboxy-L-lysyl-D-alanyl-D-alanine <=> Undecaprenyl-diphospho-N-acetylmuramoyl-L-alanyl-D-glutamyl-meso-2,6-diaminopimeloyl-D-alanyl-D-alanine. UDP-N-acetylmuramoyl-L-alanyl-D-glutamyl-6-carboxy-L-lysyl-D-alanyl-D-alanine + di-trans,poly-cis-Undecaprenyl phosphate <=> UMP + Undecaprenyl-diphospho-N-acetylmuramoyl-L-alanyl-D-glutamyl-meso-2,6-diaminopimeloyl-D-alanyl-D-alanine (R05630, EC 2.7.8.13). Catalysed by phospho-N-acetylmuramoyl-pentapeptide-transferase: mraY (ECTR2_1038).
  Undecaprenyl-diphospho-N-acetylmuramoyl-L-alanyl-D-glutamyl-meso-2,6-diaminopimeloyl-D-alanyl-D-alanine <=> Undecaprenyl-diphospho-N-acetylmuramoyl-(N-acetylglucosamine)-L-alanyl-D-glutamyl-meso-2,6-diaminopimeloyl-D-alanyl-D-alanine. Undecaprenyl-diphospho-N-acetylmuramoyl-L-alanyl-D-glutamyl-meso-2,6-diaminopimeloyl-D-alanyl-D-alanine + UDP-N-acetyl-alpha-D-glucosamine <=> Undecaprenyl-diphospho-N-acetylmuramoyl-(N-acetylglucosamine)-L-alanyl-D-glutamyl-meso-2,6-diaminopimeloyl-D-alanyl-D-alanine + UDP (R05032, EC 2.4.1.227). Catalysed by UDP-N-acetylglucosamine--N-acetylmuramyl-(pentapeptide) pyrophosphoryl-undecaprenol N-acetylglucosamine transferase: murG (ECTR2_1274).
  Sucrose <=> D-Glucose + D-Fructose. Sucrose + H2O <=> D-Fructose + D-Glucose (R00801, EC 3.2.1.20, 3.2.1.26). Catalysed by alpha-glucosidase: ECTR2_1358; beta-fructofuranosidase: ECTR2_1892.
  alpha,alpha'-Trehalose 6-phosphate <=> D-Glucose. H2O + alpha,alpha'-Trehalose 6-phosphate <=> D-Glucose + D-Glucose 6-phosphate (R00837, EC 3.2.1.93). Catalysed by trehalose-6-phosphate hydrolase: treC (ECTR2_409).
  D-Glucuronolactone <=> D-Glucarate. D-Glucuronolactone + NAD+ + 2 H2O <=> D-Glucarate + NADH + H+ (R02957, EC 1.2.1.3). Catalysed by aldehyde dehydrogenase (NAD+): ECTR2_131, ECTR2_1978.
  O-Succinyl-L-homoserine <=> 2-Oxobutanoate. O-Succinyl-L-homoserine + H2O <=> 2-Oxobutanoate + Succinate + Ammonia (R00999, EC 2.5.1.48). Catalysed by cystathionine gamma-synthase: ECTR2_320.
  O-Succinyl-L-homoserine <=> L-Homocysteine. O-Succinyl-L-homoserine + Hydrogen sulfide <=> L-Homocysteine + Succinate (R01288, EC 2.5.1.48). Catalysed by cystathionine gamma-synthase: ECTR2_320.
  Indole-3-acetaldehyde <=> Indole-3-acetate. Indole-3-acetaldehyde + NAD+ + H2O <=> Indole-3-acetate + NADH + H+ (R02678, EC 1.2.1.3). Catalysed by aldehyde dehydrogenase (NAD+): ECTR2_131, ECTR2_1978.
  3-Hydroxyanthranilate <=> Cinnavalininate. 2 3-Hydroxyanthranilate + 4 Oxygen <=> Cinnavalininate + 2 Superoxide + 2 Hydrogen peroxide + 2 H+ (R02670, EC 1.11.1.6). Catalysed by catalase: ECTR2_1193.
  Nicotinate D-ribonucleotide <=> Nicotinate. Nicotinate D-ribonucleotide + Diphosphate + ADP + Orthophosphate <=> Nicotinate + 5-Phospho-alpha-D-ribose 1-diphosphate + ATP + H2O + H+ (R01724, EC 6.3.4.21). Catalysed by nicotinate phosphoribosyltransferase: ECTR2_1785.
  Nicotinate D-ribonucleoside <=> Nicotinate. Nicotinate D-ribonucleoside + Orthophosphate <=> Nicotinate + alpha-D-Ribose 1-phosphate + H+ (R02295, EC 2.4.2.1). Catalysed by purine-nucleoside phosphorylase: deoD.
  NAD+ <=> NADP+. ATP + NAD+ <=> ADP + NADP+ (R00104, EC 2.7.1.23). Catalysed by NAD+ kinase: ECTR2_861.
  NAD+ <=> Nicotinamide. NAD+ + Histone N6-acetyl-L-lysine + H2O <=> Nicotinamide + Histone-L-lysine + O-Acetyl-ADP-ribose + H+ (R10633, EC 2.3.1.286). Catalysed by NAD-dependent protein deacetylase/lipoamidase: ECTR2_2058.
  NAD+ <=> Nicotinamide. NAD+ + Protein N6-acetyl-L-lysine + H2O <=> Nicotinamide + Protein lysine + O-Acetyl-ADP-ribose + H+ (R10634, EC 2.3.1.286). Catalysed by NAD-dependent protein deacetylase/lipoamidase: ECTR2_2058.
  dGDP <=> dGTP. dGTP + Pyruvate <=> dGDP + Phosphoenolpyruvate (R01858, EC 2.7.1.40). Catalysed by pyruvate kinase: pyk.
  dGDP <=> dGMP. ATP + dGMP <=> ADP + dGDP (R02090, EC 2.7.4.8). Catalysed by guanylate kinase: gmk.
  dCDP <=> dCMP. ATP + dCMP <=> ADP + dCDP (R01665, EC 2.7.4.25). Catalysed by CMP/dCMP kinase: cmk.
  Links Enzyme N6-(lipoyl)lysine + 4-Methyl-2-oxopentanoate and [Dihydrolipoyllysine-residue (2-methylpropanoyl)transferase] S-(3-methylbutanoyl)dihydrolipoyllysine. 4-Methyl-2-oxopentanoate + Enzyme N6-(lipoyl)lysine <=> [Dihydrolipoyllysine-residue (2-methylpropanoyl)transferase] S-(3-methylbutanoyl)dihydrolipoyllysine + CO2 (R01702, EC 1.2.4.4). Catalysed by 2-oxoisovalerate dehydrogenase E1 component subunit alpha: ECTR2_1369; 2-oxoisovalerate dehydrogenase E1 component subunit beta: ECTR2_1368.
  L-Alanine <=> Pyruvate. L-Alanine + NAD+ + H2O <=> Pyruvate + Ammonia + NADH + H+ (R00396, EC 1.4.1.1). Catalysed by alanine dehydrogenase: ald (ECTR2_1293), ald (ECTR2_1549).
  L-Alanine <=> D-Alanine (R00401, EC 5.1.1.1). Catalysed by alanine racemase: ECTR2_1256, alr (ECTR2_1926).
  2,3-Dihydroxytoluene <=> 2-Hydroxy-6-keto-2,4-heptadienoate. 2,3-Dihydroxytoluene + Oxygen <=> 2-Hydroxy-6-keto-2,4-heptadienoate (R04089, EC 1.13.11.2). Catalysed by catechol 2,3-dioxygenase: ECTR2_1050, ECTR2_2374.
  Formate <=> CO2. Formate + NAD+ <=> H+ + CO2 + NADH (R00519, EC 1.17.1.9). Catalysed by formate dehydrogenase: ECTR2_140; formate dehydrogenase major subunit: fdhA (ECTR2_2168).
  L-Citrulline <=> L-Arginine. L-Arginine + H2O <=> L-Citrulline + Ammonia (R00552, EC 3.5.3.6). Catalysed by arginine deiminase: arcA (ECTR2_2489).
  N(omega)-Hydroxyarginine <=> Nitric oxide. 2 N(omega)-Hydroxyarginine + Reduced flavodoxin + 2 Oxygen <=> 2 L-Citrulline + 2 Nitric oxide + Oxidized flavodoxin + 2 H2O (R11713, EC 1.14.14.47). Catalysed by nitric-oxide synthase, bacterial: ECTR2_1786.
  D-Arginine <=> 5-Guanidino-2-oxopentanoate. D-Arginine + 2-Oxo acid <=> 5-Guanidino-2-oxopentanoate + D-Amino acid (R02924, EC 2.6.1.21). Catalysed by D-alanine transaminase: dat.
  L-Arginine <=> N(omega)-Hydroxyarginine. 2 L-Arginine + 2 Reduced flavodoxin + 2 Oxygen <=> 2 N(omega)-Hydroxyarginine + 2 Oxidized flavodoxin + 2 H2O (R11712, EC 1.14.14.47). Catalysed by nitric-oxide synthase, bacterial: ECTR2_1786.
  L-Citrulline <=> L-Arginine. 2 L-Arginine + 3 Reduced flavodoxin + 4 Oxygen <=> 2 L-Citrulline + 2 Nitric oxide + 3 Oxidized flavodoxin + 4 H2O (R11711, EC 1.14.14.47). Catalysed by nitric-oxide synthase, bacterial: ECTR2_1786.
  Indole <=> L-Tryptophan. L-Serine + Indole <=> L-Tryptophan + H2O (R00674, EC 4.2.1.20). Catalysed by tryptophan synthase alpha chain: trpA; tryptophan synthase beta chain: trpB.
  Pyridoxamine phosphate <=> Pyridoxamine. ATP + Pyridoxamine <=> ADP + Pyridoxamine phosphate (R02493, EC 2.7.1.35). Catalysed by pyridoxine kinase: thiD.
  D-Gluconic acid <=> 6-Phospho-D-gluconate. ATP + D-Gluconic acid <=> ADP + 6-Phospho-D-gluconate (R01737, EC 2.7.1.12). Catalysed by gluconokinase: gntK (ECTR2_2358).
  O-Phospho-L-serine <=> L-Cysteine. O-Phospho-L-serine + Hydrogen sulfide <=> L-Cysteine + Orthophosphate (R07274, EC 2.5.1.47). Catalysed by cysteine synthase: cysK.
  Thiamine <=> 5-(2-Hydroxyethyl)-4-methylthiazole + 4-Amino-5-hydroxymethyl-2-methylpyrimidine. Thiamine + H2O <=> 4-Amino-5-hydroxymethyl-2-methylpyrimidine + 5-(2-Hydroxyethyl)-4-methylthiazole + H+ (R02133, EC 3.5.99.2). Catalysed by thiaminase (transcriptional activator TenA): ECTR2_1950.
  4-Amino-5-aminomethyl-2-methylpyrimidine <=> 4-Amino-5-hydroxymethyl-2-methylpyrimidine. 4-Amino-5-aminomethyl-2-methylpyrimidine + H2O <=> 4-Amino-5-hydroxymethyl-2-methylpyrimidine + Ammonia (R09993, EC 3.5.99.2). Catalysed by thiaminase (transcriptional activator TenA): ECTR2_1950.
  Thymine <=> Thymidine. Thymidine + Orthophosphate <=> Thymine + 2-Deoxy-D-ribose 1-phosphate (R01570, EC 2.4.2.2). Catalysed by pyrimidine-nucleoside phosphorylase: pdp.
  Thymidine <=> dTMP. ATP + Thymidine <=> ADP + dTMP (R01567, EC 2.7.1.21). Catalysed by thymidine kinase: ECTR2_1975.
  7,8-Diaminononanoate <=> 8-Amino-7-(carboxyamino)nonanoate. 7,8-Diaminononanoate + CO2 <=> 8-Amino-7-(carboxyamino)nonanoate (R12933, EC 6.3.3.3). Catalysed by dethiobiotin synthetase: bioD.
  3-Hydroxypimeloyl-CoA <=> 3-Oxopimeloyl-CoA. 3-Hydroxypimeloyl-CoA + NAD+ <=> 3-Oxopimeloyl-CoA + NADH + H+ (R05305, EC 1.1.1.35). Catalysed by 3-hydroxyacyl-CoA dehydrogenase: ECTR2_192.
  3-Oxopimeloyl-CoA <=> Glutaryl-CoA. 3-Oxopimeloyl-CoA + CoA <=> Glutaryl-CoA + Acetyl-CoA (R05586, EC 2.3.1.16). Catalysed by acetyl-CoA acyltransferase: ECTR2_191.
  Biotin <=> Biotinyl-5'-AMP. ATP + Biotin <=> Diphosphate + Biotinyl-5'-AMP (R01074, EC 6.3.4.15). Catalysed by BirA family transcriptional regulator, biotin operon repressor / biotin---[acetyl-CoA-carboxylase] ligase: ECTR2_1310.
  Biotinyl-5'-AMP <=> Holo-[carboxylase]. Biotinyl-5'-AMP + Apo-[carboxylase] <=> AMP + Holo-[carboxylase] (R05145, EC 6.3.4.15). Catalysed by BirA family transcriptional regulator, biotin operon repressor / biotin---[acetyl-CoA-carboxylase] ligase: ECTR2_1310.
  Urea <=> HCO3-. Urea + 2 H2O <=> HCO3- + 2 Ammonia (R13420, EC 3.5.1.5). Catalysed by urease subunit alpha: ureC (ECTR2_2150); urease subunit beta: ureB (ECTR2_2149); urease subunit gamma: ureA (ECTR2_2148).
  Maltose <=> D-Glucose. Maltose + H2O <=> 2 D-Glucose (R00028, EC 3.2.1.20). Catalysed by alpha-glucosidase: ECTR2_1358.
  Tetrahydrobiopterin <=> 7,8-Dihydrobiopterin. Tetrahydrobiopterin + NADP+ <=> 7,8-Dihydrobiopterin + NADPH + H+ (R11765, EC 1.5.1.3). Catalysed by dihydrofolate reductase: ECTR2_1282.
  N-Acetylneuraminate <=> N-Acetyl-D-mannosamine. N-Acetylneuraminate <=> N-Acetyl-D-mannosamine + Pyruvate (R01811, EC 4.1.3.3). Catalysed by N-acetylneuraminate lyase: ECTR2_275.
  Reduced FMN <=> FMN. Reduced FMN + NADP+ <=> FMN + NADPH + H+ (R05706, EC 1.5.1.38). Catalysed by FMN reductase: ECTR2_299; FMN reductase (NADPH): ECTR2_342.
  L-Ribulose 5-phosphate <=> L-Ribulose. ATP + L-Ribulose <=> ADP + L-Ribulose 5-phosphate (R02439, EC 2.7.1.16). Catalysed by L-ribulokinase: ECTR2_506.
  Molybdoenzyme molybdenum cofactor <=> Guanylyl molybdenum cofactor. Molybdoenzyme molybdenum cofactor + GTP <=> Guanylyl molybdenum cofactor + Diphosphate (R11581, EC 2.7.7.77). Catalysed by molybdenum cofactor guanylyltransferase: ECTR2_2130.
  5-Oxoproline <=> L-Glutamate. ATP + 5-Oxoproline + 2 H2O <=> ADP + Orthophosphate + L-Glutamate (R00251, EC 3.5.2.9). Catalysed by 5-oxoprolinase (ATP-hydrolysing) subunit A: ECTR2_1454.
  Propanoate <=> Propanoyl-CoA. ATP + Propanoate + CoA <=> AMP + Diphosphate + Propanoyl-CoA (R00925, EC 6.2.1.1). Catalysed by acetyl-CoA synthetase: ECTR2_1573, ECTR2_2462.
  Propanoate <=> Propanoyl-CoA. Acetyl-CoA + Propanoate <=> Acetate + Propanoyl-CoA (R00928, EC 2.8.3.1). Catalysed by propionate CoA-transferase: ECTR2_195.
  Propanoate <=> Propanoyl phosphate. ATP + Propanoate <=> ADP + Propanoyl phosphate (R01353, EC 2.7.2.1). Catalysed by acetate kinase: ackA.
  D-Tagatose 6-phosphate <=> D-Tagatose 1,6-bisphosphate. D-Tagatose 6-phosphate + ATP <=> D-Tagatose 1,6-bisphosphate + ADP (R03236, EC 2.7.1.11, 2.7.1.144). Catalysed by 6-phosphofructokinase 1: pfkA; tagatose 6-phosphate kinase: lacC (ECTR2_2054).
  D-Tagatose 1,6-bisphosphate <=> D-Glyceraldehyde 3-phosphate. D-Tagatose 1,6-bisphosphate <=> Glycerone phosphate + D-Glyceraldehyde 3-phosphate (R01069, EC 4.1.2.40). Catalysed by tagatose 1,6-diphosphate aldolase: lacD (ECTR2_2053).
  D-Tagatose 6-phosphate <=> D-Tagatose 1,6-bisphosphate. CTP + D-Tagatose 6-phosphate <=> CDP + D-Tagatose 1,6-bisphosphate (R03237, EC 2.7.1.11). Catalysed by 6-phosphofructokinase 1: pfkA.
  D-Tagatose 6-phosphate <=> D-Tagatose 1,6-bisphosphate. UTP + D-Tagatose 6-phosphate <=> UDP + D-Tagatose 1,6-bisphosphate (R03238, EC 2.7.1.11). Catalysed by 6-phosphofructokinase 1: pfkA.
  D-Tagatose 6-phosphate <=> D-Tagatose 1,6-bisphosphate. ITP + D-Tagatose 6-phosphate <=> IDP + D-Tagatose 1,6-bisphosphate (R03239, EC 2.7.1.11). Catalysed by 6-phosphofructokinase 1: pfkA.
  myo-Inositol 4-phosphate <=> myo-Inositol. myo-Inositol 4-phosphate + H2O <=> myo-Inositol + Orthophosphate (R01186, EC 3.1.3.25). Catalysed by myo-inositol-1(or 4)-monophosphatase: ECTR2_2170, ECTR2_962.
  Glycerone <=> Glycerone phosphate. Phosphoenolpyruvate + Glycerone <=> Pyruvate + Glycerone phosphate (R01012, EC 2.7.1.121). Catalysed by phosphoenolpyruvate---glycerone phosphotransferase subunit DhaK: dhaK (ECTR2_601); phosphoenolpyruvate---glycerone phosphotransferase subunit DhaL: ECTR2_602; phosphoenolpyruvate---glycerone phosphotransferase subunit DhaM: ECTR2_603.
  4-Aminobutyraldehyde <=> 4-Aminobutanoate. 4-Aminobutyraldehyde + NADP+ + H2O <=> 4-Aminobutanoate + NADPH + H+ (R01986, EC 1.2.1.3). Catalysed by aldehyde dehydrogenase (NAD+): ECTR2_131, ECTR2_1978.
  4-Aminobutyraldehyde <=> 4-Aminobutanoate. 4-Aminobutyraldehyde + NAD+ + H2O <=> 4-Aminobutanoate + NADH + H+ (R02549, EC 1.2.1.3). Catalysed by aldehyde dehydrogenase (NAD+): ECTR2_131, ECTR2_1978.
